One subsystem of EMBL GEMs Corynebacterium pseudodiphtheriticum DSM 44287, a genome-scale metabolic model of Corynebacterium pseudodiphtheriticum DSM 44287: 3 reactions and 3 genes.
The model file names no subsystems; reactions are grouped by the subsystem or pathway that their identifiers have in BiGG, VMH, KEGG or MetaCyc, so a group may be only a fragment of its pathway.

1. Hydroxyacylglutathione hydrolase, EC 3.1.2.6
   H2O + (R)-S-Lactoylglutathione → Reduced glutathione + H+ + D-Lactate  (cytosol)
   Genes: WP_027017470.1 or WP_027017920.1

2. Methylglyoxal synthase, EC 4.2.3.3
   Dihydroxyacetone phosphate → Methylglyoxal + Phosphate  (cytosol)
   Genes: none (spontaneous)

3. Aldose reductase (methylglyoxal), EC 1.1.1.-
   H+ + Methylglyoxal + NADPH → Acetol + NADP+  (cytosol)
   Genes: WP_027017628.1

Subsystem: Methylglyoxal Metabolism